One subsystem of AGORA2 Escherichia coli PA5, a genome-scale metabolic model of Escherichia coli PA5, version 2.01: 18 reactions and 16 genes.

reaction | equation | compartment | EC | gene rule | PMID
L-aspartate oxidase | L-aspartate + H2O + O2 => Hydrogen peroxide + Ammonium + Oxaloacetate | cytosol | 1.4.3.16 | ECPA5_RS09115 | -
L-aspartate oxidase | L-aspartate + Fumarate => H+ + Iminoaspartate + Succinate | cytosol | 1.4.3.16 | - | -
quinolinate synthase | Dihydroxyacetone phosphate + Iminoaspartate => 2 H2O + phosphate + quinolinate(2-) | cytosol | 4.1.99.- | 1005490.3.814.peg | -
Nicotinate-Nucleotide Diphosphorylase (Carboxylating) | 2 H+ + 5-Phospho-alpha-D-ribose 1-diphosphate + quinolinate(2-) => CO2 + Nicotinate D-ribonucleotide + Diphosphate | cytosol | 2.4.2.19 | 1005490.3.170.peg | -
Nicotinate-Nucleotide Adenylyltransferase | ATP + H+ + Nicotinate D-ribonucleotide => Deamino-NAD+ + Diphosphate | cytosol | 2.7.7.1, 2.7.7.18 | 1005490.3.708.peg | -
NAD synthase (nh3) | ATP + Deamino-NAD+ + Ammonium => AMP + H+ + NAD+ + Diphosphate | cytosol | 6.3.1.5, 6.3.5.1 | 1005490.3.2248.peg | -
Nicotinate-nucleotide dimethylbenzimidazole phosphoribosyltransferase | 5,6-Dimethylbenzimidazole + Nicotinate D-ribonucleotide => N1-(5-Phospho-alpha-D-ribosyl)-5,6-dimethylbenzimidazole + H+ + Nicotinate | cytosol | 2.4.2.21 | ECPA5_RS12370 | -
NAPRTase | H+ + Nicotinate + 5-Phospho-alpha-D-ribose 1-diphosphate => Nicotinate D-ribonucleotide + Diphosphate | cytosol | 2.4.2.11 | ECPA5_RS19955 | -
Nicotinate D-Ribonucleotide Phosphohydrolase | H2O + Nicotinate D-ribonucleotide => Nicotinate D-ribonucleoside + phosphate | cytosol | 3.1.3.-, 3.1.3.5 | ECPA5_RS22360 | -
nucleotide phosphatase | H+ + Nicotinate + alpha-D-Ribose 1-phosphate <=> Nicotinate D-ribonucleoside + phosphate | cytosol | 2.4.2.1 | ECPA5_RS00275 | -
L-aspartate oxidase | L-aspartate + O2 => Hydrogen peroxide + H+ + Iminoaspartate | cytosol | 1.4.3.16 | 1005490.3.3293.peg | -
NAD Kinase | ATP + NAD+ => ADP + H+ + NADP+ | cytosol | 2.7.1.23 | ECPA5_RS08955 | -
NAD kinase (dTTP) | dTTP + NAD+ => dTDP + H+ + NADP+ | cytosol | 2.7.1.23 | ECPA5_RS08955 | -
nicotinamide-nucleotide adenylyltransferase | ATP + H+ + NMN => NAD+ + Diphosphate | cytosol | 2.7.7.1, 2.7.7.18 | ECPA5_RS00250 | -
NMN phosphatase | ADP + H+ + NMN => ATP + N-Ribosylnicotinamide | cytosol | 3.1.3.2 | ECPA5_RS00250 | -
Purine-Nucleoside Phosphorylase | phosphate + N-Ribosylnicotinamide <=> H+ + Nicotinamide + alpha-D-Ribose 1-phosphate | cytosol | 2.4.2.-, 2.4.2.1 | ECPA5_RS00275 | -
nicotinamidase | H2O + Nicotinamide => Nicotinate + Ammonium | cytosol | 3.5.1.19 | ECPA5_RS13825 | -
NAD(P) transhydrogenase (B-specific) | NAD+ + NADPH <=> NADH + NADP+ | cytosol | 1.6.1.1 | ECPA5_RS02240 or ECPA5_RS14635 or ECPA5_RS14640 | -

Subsystem: NAD metabolism